Organism: Bos taurus
Category: Metabolic

## Reactions and transport
1. NADH + Dihydroxyacetone phosphate + Hydrogen Ion => NAD + Glycerol 3-phosphate; enzyme: Glycerol-3-phosphate dehydrogenase [NAD(+)], cytoplasmic (GPD1)
2. Tetradecanoyl-CoA + Glycerol 3-phosphate => Coenzyme A + LPA(14:0/0:0); enzyme: Dihydroxyacetone phosphate acyltransferase (GNPAT)
3. Transport: LPA(14:0/0:0) [Mitochondrial Outer Membrane] => LPA(14:0/0:0) [Endoplasmic Reticulum Membrane]
4. Oleoyl-CoA + LPA(14:0/0:0) => Coenzyme A + PA(14:0/18:1(9Z)); enzyme: 1-acyl-sn-glycerol-3-phosphate acyltransferase alpha (AGPAT1)
5. Water + PA(14:0/18:1(9Z)) => DG(14:0/18:1(9Z)/0:0) + Phosphate; enzyme: Lipin 1 (LPIN1)
6. DG(14:0/18:1(9Z)/0:0) + gamma-Linolenoyl-CoA => Coenzyme A + TG(14:0/18:1(9Z)/18:3(6Z,9Z,12Z)); enzyme: Diacylglycerol O-acyltransferase 1 (DGAT1)

## Linked pathways
Glycolysis via Dihydroxyacetone phosphate

## Proteins
Glycerol-3-phosphate dehydrogenase [NAD(+)], cytoplasmic (GPD1, Q5EA88); Dihydroxyacetone phosphate acyltransferase (GNPAT, A4IF87); Lipin 1 (LPIN1, E1BPE8); Diacylglycerol O-acyltransferase 1 (DGAT1, Q8MK44); 1-acyl-sn-glycerol-3-phosphate acyltransferase alpha (AGPAT1, Q95JH2)

## Metabolites
Coenzyme A; DG(14:0/18:1(9Z)/0:0); Dihydroxyacetone phosphate; Glycerol 3-phosphate; Hydrogen Ion; LPA(14:0/0:0); NAD; NADH; Oleoyl-CoA; PA(14:0/18:1(9Z)); Phosphate; TG(14:0/18:1(9Z)/18:3(6Z,9Z,12Z)); Tetradecanoyl-CoA; Water; gamma-Linolenoyl-CoA

## Description
A triglyceride (TG, triacylglycerol, TAG, or triacylglyceride) is an ester derived from glycerol and three fatty acids. Triglycerides are the main constituents of body fat in humans and other animals, as well as vegetable fat. They are also present in the blood to enable the bidirectional transference of adipose fat and blood glucose from the liver, and are a major component of human skin oils (Wikipedia). De novo biosynthesis of triglycerides is also known as the phosphatidic acid pathway, and it is mainly associated with the liver and adipose tissue. All membrane-localized enzymes are coloured dark green in the image. First, dihydroxyacetone phosphate (or glycerone phosphate) from glycolysis is used by the cytosolic enzyme glycerol-3-phosphate dehydrogenase [NAD(+)] to synthesize sn-glycerol 3-phosphate. Second, the mitochondrial outer membrane enzyme glycerol-3-phosphate acyltransferase esterifies an acyl-group to the sn-1 position of sn-glycerol 3-phosphate to form 1-acyl-sn-glycerol 3-phosphate (lysophosphatidic acid or LPA). The next three steps are localized to the endoplasmic reticulum membrane. The enzyme 1-acyl-sn-glycerol-3-phosphate acyltransferase converts LPA into phosphatidic acid (1,2-diacyl-sn-glycerol 3-phosphate) by esterifying an acyl-group to the sn-2 position of the glycerol backbone. Next, magnesium-dependent phosphatidate phosphatase catalyzes the conversion of phosphatidic acid into diacylglycerol. Last, the enzyme diacylglycerol O-acyltransferase synthesizes triacylglycerol from diacylglycerol and a fatty acyl-CoA.

Pathway: De Novo Triacylglycerol Biosynthesis TG(14:0/18:1(9Z)/18:3(6Z,9Z,12Z)) (SMP0072836, PW073852)